One subsystem of Path2Models BMID000000141454, a genome-scale metabolic model of Kitasatospora setae (strain ATCC 33774 / DSM 43861 / JCM 3304 / KCC A-0304 / NBRC 14216 / KM-6054): 8 reactions and 16 genes.
The model assigns no subsystems; reactions are grouped by the KEGG pathway of their KEGG reaction, so a group may be only a fragment of its pathway. Arrows are two-way because the pipeline did not curate directions.

reaction | equation | compartment | EC | gene rule | PMID
S-adenosylmethioninamine:spermidine 3-aminopropyltransferase | H(+) + 5'-S-methyl-5'-thioadenosine + spermine(4+) <-> spermidine(3+) + S-adenosylmethioninaminium | intracellular | 2.5.1.16, 2.5.1.22 | KSE_38360 | -
3-Hydroxypropionyl-CoA hydro-lyase | H2O + acryloyl-CoA(4-) <-> 3-hydroxypropanoyl-CoA(4-) | intracellular | 4.2.1.116, 4.2.1.17 | KSE_16740 or KSE_18890 or KSE_61760 or KSE_61770 | -
(R)-Pantoate:beta-alanine ligase (AMP-forming) | H(+) + diphosphate(3-) + AMP + (R)-pantothenate <-> beta-alanine zwitterion + ATP + (R)-pantoate | intracellular | 6.3.2.1 | KSE_01480 or KSE_33990 or MetaCyc_GJFD_145_MONOMER or MetaCyc_GJFD_3398_MONOMER | -
beta-alanine:2-oxoglutarate aminotransferase | 3-oxopropanoate + L-glutamate <-> beta-alanine zwitterion + 2-oxoglutarate | intracellular | 2.6.1.19, 2.6.1.55 | KSE_52680 or KSE_52930 or MetaCyc_GJFD_5301_MONOMER | -
L-aspartate 1-carboxy-lyase (beta-alanine-forming) | H(+) + L-aspartate(1-) <-> CO(2) + beta-alanine zwitterion | intracellular | 4.1.1.11, 4.1.1.15 | KSE_25120 or KSE_34000 or KSE_70480 | -
L-Alanine:3-oxopropanoate aminotransferase | 3-oxopropanoate + L-alanine zwitterion <-> beta-alanine zwitterion + pyruvate | intracellular | 2.6.1.18 | KSE_52680 or KSE_52930 | -
3-Oxopropanoate:NAD+ oxidoreductase (decarboxylating, CoA-acetylating) | CoA + 3-oxopropanoate + NAD(+) <-> NADH(2-) + CO(2) + acetyl-CoA(4-) | intracellular | 1.2.1.-, 1.2.1.18, 1.2.1.27 | KSE_52750 | -
3-Oxopropanoate:NADP+ oxidoreductase (decarboxylating, CoA-acetylating) | CO(2) + acetyl-CoA(4-) + NADPH <-> CoA + 3-oxopropanoate + NADP(+) | intracellular | 1.2.1.-, 1.2.1.18 | KSE_52750 | -

Subsystem: beta-Alanine metabolism